One subsystem of AGORA2 Streptococcus pneumoniae 2070035, a genome-scale metabolic model of Streptococcus pneumoniae 2070035, version 2.01: 11 reactions and 9 genes.

reaction | equation | compartment | EC | gene rule | PMID
acyl-carrier protein synthase | apoprotein + Coenzyme A -> acyl carrier protein + proton + adenosine 3,5-bismonophosphate(4-) | cytosol | 2.7.8.7 | AMCSP03_RS10820 | -
3-methyl-2-oxobutanoate hydroxymethyltransferase | 3-methyl-2-oxobutanoate + Water + 5,10-Methylenetetrahydrofolate -> 2-Dehydropantoate + 5,6,7,8-Tetrahydrofolate | cytosol | 2.1.2.11 | - | -
2 dehydropantoate 2 reductase | 2-Dehydropantoate + proton + Nicotinamide adenine dinucleotide phosphate - reduced <-> Nicotinamide adenine dinucleotide phosphate + (R)-Pantoate | cytosol | 1.1.1.169 | AMCSP03_RS05375 | -
pantothenate synthase | beta-alanine + ATP + (R)-Pantoate -> AMP + proton + (R)-Pantothenate + Diphosphate | cytosol | 6.3.2.1 | - | -
Pantothenate Kinase | ATP + (R)-Pantothenate -> D-4-Phosphopantothenate + ADP + proton | cytosol | 2.7.1.33 | 914131.3.813_7.peg | -
Phosphopantothenate-Cysteine Ligase | D-4-Phosphopantothenate + ATP + L-cysteine -> N-((R)-4-Phosphopantothenoyl)-L-cysteine + AMP + proton + Diphosphate | cytosol | 6.3.2.-, 6.3.2.5 | AMCSP03_RS09485 | -
Phosphopantothenoylcysteine Decarboxylase | N-((R)-4-Phosphopantothenoyl)-L-cysteine + proton -> Carbon dioxide + Pantetheine 4-phosphate | cytosol | 4.1.1.36 | 914131.3.1337.peg | -
Phosphopantetheine Adenylyltransferase (Ec 2.7.7.3) | ATP + proton + Pantetheine 4-phosphate -> Dephospho-CoA + Diphosphate | cytosol | - | 914131.3.1861_15.peg or 914131.3.1862_15.peg | -
Dephospho Coenzyme A Kinase | ATP + Dephospho-CoA -> ADP + Coenzyme A + proton | cytosol | 2.7.1.24 | 914131.3.1107_12.peg | -
ATP:Pantothenate 4-Phosphotransferase | ATP + pantetheine <-> ADP + proton + Pantetheine 4-phosphate | cytosol | 2.7.1.33 | 914131.3.813_7.peg | -
(R)-4-Phosphopantothenate:L-Cysteine Ligase Ec:6.3.2.5 | D-4-Phosphopantothenate + CTP + L-cysteine -> N-((R)-4-Phosphopantothenoyl)-L-cysteine + CMP + proton + Diphosphate | cytosol | 6.3.2.5 | 914131.3.1336.peg | -

Subsystem: CoA synthesis